# Integrated stress response (ISR) signaling pathway - Lacticaseibacillus paracasei ATCC 334
KEGG pathway lca04156
Organism: Lacticaseibacillus paracasei ATCC 334 (Prokaryotes > Bacteria > Bacilli > Lacticaseibacillus)
Genes are placed on KEGG's reference pathway by orthology. The organism may not use every step.
Only part of this genome's gene assignments is listed here.
Class: Cellular Processes > Cell growth and death

Genes:
* LSEI_1565: molecular chaperone DnaK [K04043]
* LSEI_2238: chaperonin GroEL [K04077; EC 5.6.1.7]
